Geraniol degradation in Fructilactobacillus sanfranciscensis TMW 1.1304
Subsystem of Lactobacillus sanfranciscensis TMW 1.1304 (Tjmoutinho/Lactobacillus), a genome-scale metabolic model of Fructilactobacillus sanfranciscensis TMW 1.1304. It holds 4 reactions and 2 genes.
The model file names no subsystems; reactions are grouped by the subsystem or pathway that their identifiers have in BiGG, VMH, KEGG or MetaCyc, so a group may be only a fragment of its pathway.

reaction | equation | compartment | EC | gene rule | PMID
rxn07875_c: rxn07875 | H2O + NAD + Geranial ⇌ NADH + 2 H+ + Geranic acid | cytosol | 1.2.1.-, 1.2.1.86 | 714313_._3_._peg_._50 | -
rxn07876_c: rxn07876 | H2O + NAD + (R)-(+)-Citronellal ⇌ NADH + 2 H+ + Citronellate | cytosol | 1.2.1.- | 714313_._3_._peg_._50 | -
rxn07885_c: rxn07885 | H2O + NAD + (S)-(-)-Citronellal ⇌ NADH + 2 H+ + Citronellate | cytosol | 1.2.1.- | 714313_._3_._peg_._50 | -
rxn07883_c: 3-hydroxy-5-methylhex-4-enoyl-CoA:NAD+ oxidoreductase | NAD + 3-Hydroxy-5-methylhex-4-enoyl-CoA ⇌ NADH + H+ + 5-Methyl-3-oxo-4-hexenoyl-CoA | cytosol | 1.1.1.35 | 714313_._3_._peg_._671 | -

Genes: 714313_._3_._peg_._50, 714313_._3_._peg_._671